AGORA2 Escherichia coli 2861200: Fatty acid oxidation
Organism: Escherichia coli 2861200
21 reactions and 22 genes.

reaction | equation | compartment | EC | gene rule | PMID
ACACT2r: acetyl-CoA C-acyltransferase (butanoyl-CoA) (r) | Acetyl-CoA + Butanoyl-CoA ⇌ 3-Oxohexanoyl-CoA + CoA | cytosol | 2.3.1.16 | (WP_000438729.1 or EC2861200_RS13510 or WP_001410657.1 or EC2861200_RS14105 or EC2861200_RS23150) or (EC2861200_RS17115 or EC2861200_RS23150 or EC2861200_RS14105 or WP_001410577.1 or WP_000656044.1 or EC2861200_RS13510) | -
ACACT3r: acetyl-CoA C-acyltransferase (hexanoyl-CoA) (r) | Acetyl-CoA + Hexanoyl-CoA (n-C6:0CoA) ⇌ 3-Oxooctanoyl-CoA + CoA | cytosol | 2.3.1.16 | EC2861200_RS13510 or WP_000438729.1 or WP_001410657.1 or EC2861200_RS23150 or EC2861200_RS14105 | -
ACACT4r: acetyl-CoA C-acyltransferase (octanoyl-CoA) (r) | Acetyl-CoA + Octanoyl-CoA (n-C8:0CoA) ⇌ 3-Oxodecanoyl-CoA + CoA | cytosol | 2.3.1.16 | EC2861200_RS23150 or EC2861200_RS14105 or EC2861200_RS13510 or WP_000438729.1 or WP_001410657.1 | -
ACACT5r: acetyl-CoA C-acyltransferase (decanoyl-CoA) (r) | Acetyl-CoA + Decanoyl-CoA (n-C10:0CoA) ⇌ 3-Oxododecanoyl-CoA + CoA | cytosol | 2.3.1.16 | WP_001410657.1 or EC2861200_RS13510 or WP_000438729.1 or EC2861200_RS23150 or EC2861200_RS14105 | -
ACACT6r: acetyl-CoA C-acyltransferase (dodecanoyl-CoA) (r) | Acetyl-CoA + Dodecanoyl-CoA (n-C12:0CoA) ⇌ 3-Oxotetradecanoyl-CoA + CoA | cytosol | 2.3.1.16 | EC2861200_RS14105 or EC2861200_RS23150 or WP_000438729.1 or EC2861200_RS13510 or WP_001410657.1 | -
ACACT7r: acetyl-CoA C-acyltransferase (tetradecanoyl-CoA) (r) | Acetyl-CoA + Tetradecanoyl-CoA (n-C14:0CoA) ⇌ 3-oxopalmitoyl-CoA(4-) + CoA | cytosol | 2.3.1.16 | EC2861200_RS14105 or EC2861200_RS23150 or WP_001410657.1 or WP_000438729.1 or EC2861200_RS13510 | -
ACAH: O-Acylcarnitine acylhydrolase | H2O + O-Acylcarnitine ⇌ R total + L-Carnitine + H+ | cytosol | - | WP_001532447.1 or EC2861200_RS04885 | -
CRNCBCT: crotonobetainyl-CoA: carnitine CoA transferase | L-Carnitine + crotonobetainyl-CoA ⇌ L-Carnitinyl-CoA + crotonobetaine | cytosol | 2.8.3.21 | EC2861200_RS01805 | -
BBTCOAOX: Butyrobetainyl-CoA conversion to crotonobetainyl-CoA | gamma-butyrobetainyl-CoA + NAD+ ⇌ crotonobetainyl-CoA + H+ + NADH | cytosol | - | - | -
CE4843HYDc: Acylcoa Hydrolase, Cis, Cis-11, 14-Eicosadienoyl Coenzyme A | cis,cis-11,14-eicosadienoyl-CoA + H2O → CoA + Cis,Cis-11,14-Eicosadienoic Acid + H+ | cytosol | - | EC2861200_RS02830 or EC2861200_RS13135 | -
DCOAH: (13Z,16Z)-Docosadi-13,16-enoyl-CoA hydrolase | (13Z,16Z)-Docosadi-13,16-enoyl-CoA + H2O ⇌ CoA + 13,16-Docosadienoic acid + 2 H+ | cytosol | - | EC2861200_RS02830 or EC2861200_RS13135 | -
FA80ACPHi: fatty-acyl-ACP hydrolase | H2O + Octanoyl-ACP (n-C8:0ACP) → acyl carrier protein + H+ + octanoate (n-C8:0) | cytosol | 3.1.2.21 | EC2861200_RS02830 or EC2861200_RS13135 | -
ACOATA: Acetyl Coenzyme A Acp Transacylase | acyl carrier protein + Acetyl-CoA ⇌ Acetyl-ACP + CoA | cytosol | 2.3.1.38 | EC2861200_RS07220 and EC2861200_RS07200 | -
FAACPH: fatty-acyl-ACP hydrolase | Decanoyl-ACP (n-C10:0ACP) + H2O ⇌ acyl carrier protein + caprate + H+ | cytosol | - | EC2861200_RS13135 or EC2861200_RS02830 | -
MCOATA: Malonyl Coenzyme A-Acp Transacylase | acyl carrier protein + Malonyl-CoA ⇌ CoA + Malonyl-[acyl-carrier protein] | cytosol | 2.3.1.85 | WP_001520305.1 or EC2861200_RS07205 | -
HACLCOAOR: (3S)-3-Hydroxyacyl-CoA:NAD+ oxidoreductase | (S)-3-Hydroxyacyl-CoA + NAD+ ⇌ 3-Oxoacyl-CoA + H+ + NADH | cytosol | - | EC2861200_RS14100 or EC2861200_RS23155 | -
HMR_0366: Palmitoyl Coenzyme A Hydrolase | clupanodonyl CoA + H2O → clupanodonic acid + CoA + H+ | cytosol | 3.1.2.2 | EC2861200_RS13135 or EC2861200_RS02830 | -
HMR_0382: Palmitoyl Coenzyme A Hydrolase | 11Z,14Z,17Z-Eicosatrienoyl Coenzyme A + H2O → 11,14,17-Eicosatrienoic acid + CoA + H+ | cytosol | 3.1.2.2 | EC2861200_RS13135 or EC2861200_RS02830 | -
HMR_0414: Palmitoyl Coenzyme A Hydrolase | adrenyl coenzyme A + H2O → adrenic acid + CoA + H+ | cytosol | 3.1.2.2 | EC2861200_RS02830 or EC2861200_RS13135 | -
PCOAAT: Palmitoyl-CoA:retinol O-acyltransferase | O2 + Palmitoyl-CoA (n-C16:0CoA) + All-trans-Retinol → Retinyl Palmitate + CoA + H2O | cytosol | - | EC2861200_RS13870 or WP_000086722.1 | -
r0641: (5-Glutamyl)-Peptide:Amino-Acid 5-Glutamyltransferase Arachidonic Acid Metabolism | H2O + leukotriene C4(2-) ⇌ L-glutamate + Leukotriene D4 | cytosol | 3.4.19.14 | WP_001408802.1 | -

Genes: WP_000438729.1, EC2861200_RS13510, WP_001410657.1, EC2861200_RS14105, EC2861200_RS23150, EC2861200_RS17115, WP_001410577.1, WP_000656044.1, WP_001532447.1, EC2861200_RS04885, EC2861200_RS07220, EC2861200_RS07200, EC2861200_RS02830, EC2861200_RS13135, EC2861200_RS01805, EC2861200_RS14100, EC2861200_RS23155, WP_001520305.1, EC2861200_RS07205, EC2861200_RS13870, WP_000086722.1, WP_001408802.1